AGORA2 Escherichia coli 1 2741: Glutathione metabolism
Organism: Escherichia coli 1 2741
12 reactions and 21 genes.

1. Alanyl Aminopeptidase (Cys-Gly), EC 3.4.11.1, 3.4.11.2, 3.4.11.23, 3.4.13.-, 3.4.13.18
   L-cysteinylglycine + H2O => L-cysteine + Glycine  (cytosol)
   Genes: (EC12741_RS25000 or WP_001018199.1) or EC12741_RS05330 or EC12741_RS17275 or EC12741_RS02660 or EC12741_RS20120 or EC12741_RS03195 or EC12741_RS18235 or (EC12741_RS03195 or EC12741_RS05160)

2. Gamma-Glutamylcysteine Synthetase, EC 6.3.2.2
   ATP + L-cysteine + L-glutamate => ADP + gamma-L-Glutamyl-L-cysteine + H+ + phosphate  (cytosol)
   Genes: WP_000611789.1 or WP_001122259.1 or EC12741_RS00415

3. Glutathione Synthetase, EC 6.3.2.3
   ATP + gamma-L-Glutamyl-L-cysteine + Glycine => ADP + Reduced glutathione + H+ + phosphate  (cytosol)
   Genes: EC12741_RS01805

4. Glutathione: 15-HPETE oxidoreductase
   15(S)-HPETE(1-) + 2 Reduced glutathione <=> Oxidized glutathione + H2O + (15S)-15-Hydroxy-5,8,11-cis-13-trans-eicosatetraenoate  (cytosol)
   Genes: EC12741_RS13755 or WP_001154187.1

5. glutathione disulfide reductase, EC 1.8.1.7
   2 Reduced glutathione + NADP+ <=> Oxidized glutathione + H+ + NADPH  (cytosol)
   Genes: EC12741_RS10175

6. Glutathione Peroxidase, EC 1.11.1.9
   2 Reduced glutathione + Hydrogen peroxide => Oxidized glutathione + 2 H2O  (cytosol)
   Genes: (WP_001154187.1 or EC12741_RS13755) or (EC12741_RS13755 or WP_001154187.1)

7. Glutathione:poly(4-glutamyl-cysteinyl)glycine 4-glutamylcysteinyltransferase
   (gamma-Glutamylcysteine)n-glycine + Reduced glutathione <=> [Glu(-Cys)]n+1-Gly + Glycine  (cytosol)
   Genes: WP_000595122.1

8. 5-Oxoproline Amidohydrolase (ATP-Hydrolysing) (Ir), EC 3.5.2.9
   5-oxoprolinate + ATP + 2 H2O => ADP + L-glutamate + H+ + phosphate  (cytosol)
   Genes: WP_000105566.1 or EC12741_RS01760

9. (5-Glutamyl)-peptide:amino-acid 5-glutamyltransferase, EC 2.3.2.2
   L-3-Cyanoalanine + L-glutamate + H+ <=> gamma-Glutamyl-beta-cyanoalanine + H2O  (cytosol)
   Genes: EC12741_RS10430

10. (5-Glutamyl)-peptide:amino-acid 5-glutamyltransferase, EC 2.3.2.2
   L-3-Cyanoalanine + L-glutamate + 2 H+ => gamma-Glutamyl-3-aminopropiononitrile + CO2 + H2O  (cytosol)
   Genes: EC12741_RS10430

11. Gamma-glutamyltransferase, EC 2.3.2.2
   L-cysteinylglycine + L-glutamate => Reduced glutathione + H2O  (cytosol)
   Genes: EC12741_RS10430

12. trypanothione:hydroperoxide oxidoreductase
   N1,N8-Bis(glutathionyl)spermidine + Hydroperoxide <=> H2O + ROH + Trypanothione disulfide  (cytosol)
   Genes: WP_001068682.1

Genes: EC12741_RS10430, EC12741_RS25000, WP_001018199.1, EC12741_RS05330, EC12741_RS17275, EC12741_RS02660, EC12741_RS20120, EC12741_RS03195, EC12741_RS18235, EC12741_RS05160, WP_000611789.1, WP_001122259.1, EC12741_RS00415, EC12741_RS13755, WP_001154187.1, EC12741_RS10175, EC12741_RS01805, WP_000105566.1, EC12741_RS01760, WP_000595122.1, WP_001068682.1